ModelinRefCondition_pre8 (SystemsBioinformatics/cbmpy): Sulfolipid Biosynthesis
Organism: an organism or community that the file does not name
10 reactions.
The model file names no subsystems; reactions are grouped by the subsystem or pathway that their identifiers have in BiGG, VMH, KEGG or MetaCyc, so a group may be only a fragment of its pathway.

- H+ + UDPglucose + Sulfite -> H2O + UDP-6-sulfoquinovose in the cytosol. UDP-6-sulfo-6-deoxyglucose sulfohydrolase (EC 3.13.1.1), no gene assigned.
- H2O + 1,2-Diacyl-sn-glycerol (dioctadec-9-12-dienoyl, n-C18_2) + UDP-6-sulfoquinovose -> H+ + UDP + Sulfoquinovosyldiacylglycerol (n-C18_2) in the cytosol. sulfoquinovosyltransferase  (n-C18_2), no gene assigned.
- H2O + 1,2-Diacyl-sn-glycerol (dioctadecanoyl, n-C18_0) + UDP-6-sulfoquinovose -> H+ + UDP + Sulfoquinovosyldiacylglycerol (n-C18_0) in the cytosol. sulfoquinovosyltransferase  (n-C18_0), no gene assigned.
- H2O + 1,2-Diacyl-sn-glycerol (dioctadec-9-enoyl, n-C18_1) + UDP-6-sulfoquinovose -> H+ + UDP + Sulfoquinovosyldiacylglycerol (n-C18_1) in the cytosol. sulfoquinovosyltransferase  (n-C18_1), no gene assigned.
- H2O + 1,2-Diacyl-sn-glycerol (dioctadec-6-9-12-15-tetraenoyl, n-C18_4) + UDP-6-sulfoquinovose -> H+ + UDP + Sulfoquinovosyldiacylglycerol (n-C18_4) in the cytosol. sulfoquinovosyltransferase  (n-C18_4), no gene assigned.
- H2O + 1,2-Diacyl-sn-glycerol (dioctadec-9-12-15-trienoyl, n-C18_3) + UDP-6-sulfoquinovose -> H+ + UDP + Sulfoquinovosyldiacylglycerol (n-C18_3) in the cytosol. sulfoquinovosyltransferase  (n-C18_3), no gene assigned.
- H2O + 1,2-Diacyl-sn-glycerol (dihexadec-9-enoyl, n-C16_1) + UDP-6-sulfoquinovose -> H+ + UDP + Sulfoquinovosyldiacylglycerol (n-C16_1) in the cytosol. sulfoquinovosyltransferase  (n-C16_1), no gene assigned.
- H2O + 1,2-Diacyl-sn-glycerol (dihexadecanoyl, n-C16_0) + UDP-6-sulfoquinovose -> H+ + UDP + Sulfoquinovosyldiacylglycerol (n-C16_0) in the cytosol. sulfoquinovosyltransferase  (n-C16_0), no gene assigned.
- H2O + 1,2-Diacyl-sn-glycerol (dioctadec-11-enoyl, n-C18_1) + UDP-6-sulfoquinovose -> H+ + UDP + Sulfoquinovosyldiacylglycerol (n-C18_1) in the cytosol. sulfoquinovosyltransferase  (n-C18_1), no gene assigned.
- H2O + 1,2-Diacyl-sn-glycerol (dioctadec-6-9-12-trienoyl, n-C18_3) + UDP-6-sulfoquinovose -> H+ + UDP + Sulfoquinovosyldiacylglycerol (n-C18_3) in the cytosol. sulfoquinovosyltransferase  (n-C18_3), no gene assigned.